Organism: Escherichia coli K-12 MG1655
Source: ECMDB

Pathway: phospholipid biosynthesis (CL(18:1(9Z)/15:0cyclo/18:1(9Z)/19:0cycv8c) 2)-------------------delete (PW001737)